Path2Models BMID000000141800: Fluorobenzoate degradation
Organism: Rhodopirellula baltica (strain SH1)
3 reactions and 4 genes.
The model assigns no subsystems; reactions are grouped by the KEGG pathway of their KEGG reaction, so a group may be only a fragment of its pathway. Arrows are two-way because the pipeline did not curate directions.

- H2O + 5-Fluoromuconolactone <-> 2 H(+) + maleylacetate + fluoride in the intracellular. 5-fluoromuconolactone lactonohydrolase (EC 3.1.1.45), encoded by RB11146 or RB745 or RB8248.
- H2O + 4-Fluoromuconolactone <-> 2 H(+) + maleylacetate + fluoride in the intracellular. 4-fluoromuconolactone lactonohydrolase (EC 3.1.1.45), encoded by RB11146 or RB745 or RB8248.
- H(+) + 3-Fluoro-cis,cis-muconate <-> 4-Fluoromuconolactone in the intracellular. 4-fluoromuconolactone lyase (decyclizing) (EC 5.5.1.1), encoded by RB10855.